Reactions with no subsystem in Tistrella mobilis KA081020-065 (part 2 of 2)
Subsystem of KBase model GCF_000264455.2, a genome-scale metabolic model of Tistrella mobilis KA081020-065. It holds 204 reactions and 314 genes.

- 10-methyl-3-hydroxy-dodecanoyl-ACP -> H2O + 10-methyl-trans-dodec-2-enoyl-ACP in the cytosol. 10-methyl-3-hydroxy-dodecanoyl-ACP hydro-lyase (EC 4.2.1.0), no gene assigned.
- NADPH + H+ + 10-methyl-trans-dodec-2-enoyl-ACP -> NADP + 10-methyl-dodecanoyl-ACP in the cytosol. 10-methyl-trans-dodec-2-enoyl-ACP:NADP+ oxidoreductase (A-specific) (EC 1.3.1.0), encoded by TMO_RS23630 and TMO_RS21865 and TMO_RS12540.
- Malonyl-acyl-carrierprotein- + 10-methyl-dodecanoyl-ACP -> CO2 + ACP + 12-methyl-3-oxo-tetra-decanoyl-ACP in the cytosol. 10-methyl-dodecanoyl-ACP:malonyl-[acyl-carrier-protein] C-acyltransferase (decarboxylating) (EC 2.3.1.0), encoded by TMO_RS28970 and TMO_RS09105 and TMO_RS07760 and TMO_RS09370.
- NADPH + H+ + 12-methyl-3-oxo-tetra-decanoyl-ACP <-> NADP + 12-methyl-3-hydroxy-tetra-decanoyl-ACP in the cytosol. 12-methyl-3-oxo-tetra-decanoyl-ACP:NADP+ oxidoreductase (EC 1.1.1.0), encoded by TMO_RS03055 and TMO_RS03265 and TMO_RS20365 and TMO_RS10880 and TMO_RS21630 and TMO_RS03260 and TMO_RS02215 and TMO_RS25630 and TMO_RS22225 and TMO_RS09380 and TMO_RS25245 and TMO_RS06935 and TMO_RS21680 and TMO_RS18715 and TMO_RS01125 and TMO_RS16615 and TMO_RS04130 and TMO_RS28360 and TMO_RS20355 and TMO_RS19245 and TMO_RS28355 and TMO_RS20350 and TMO_RS14310 and TMO_RS27075 and TMO_RS27070 and TMO_RS04915 and TMO_RS19075 and TMO_RS14315.
- 12-methyl-3-hydroxy-tetra-decanoyl-ACP -> H2O + 12-methyl-trans-tetra-dec-2-enoyl-ACP in the cytosol. 12-methyl-3-hydroxy-tetra-decanoyl-ACP hydro-lyase (EC 4.2.1.0), no gene assigned.
- NADH + H+ + 12-methyl-trans-tetra-dec-2-enoyl-ACP -> NAD + 12-methyl-tetra-decanoyl-ACP in the cytosol. 12-methyl-trans-tetra-dec-2-enoyl-ACP:NAD+ oxidoreductase (A-specific) (EC 1.3.1.0), encoded by TMO_RS11365 and TMO_RS04940.
- Malonyl-acyl-carrierprotein- + 12-methyl-tetra-decanoyl-ACP -> CO2 + ACP + 14-methyl-3-oxo-hexa-decanoyl-ACP in the cytosol. 12-methyl-tetra-decanoyl-ACP:malonyl-[acyl-carrier-protein] C-acyltransferase (decarboxylating) (EC 2.3.1.0), encoded by TMO_RS28970 and TMO_RS09105 and TMO_RS07760 and TMO_RS09370.
- NADPH + H+ + 14-methyl-3-oxo-hexa-decanoyl-ACP <-> NADP + 14-methyl-3-hydroxy-hexa-decanoyl-ACP in the cytosol. 14-methyl-3-oxo-hexa-decanoyl-ACP:NADP+ oxidoreductase (EC 1.1.1.0), encoded by TMO_RS03055 and TMO_RS03265 and TMO_RS20365 and TMO_RS10880 and TMO_RS21630 and TMO_RS03260 and TMO_RS02215 and TMO_RS25630 and TMO_RS22225 and TMO_RS09380 and TMO_RS25245 and TMO_RS06935 and TMO_RS21680 and TMO_RS18715 and TMO_RS01125 and TMO_RS16615 and TMO_RS04130 and TMO_RS28360 and TMO_RS20355 and TMO_RS19245 and TMO_RS28355 and TMO_RS20350 and TMO_RS14310 and TMO_RS27075 and TMO_RS27070 and TMO_RS04915 and TMO_RS19075 and TMO_RS14315.
- 14-methyl-3-hydroxy-hexa-decanoyl-ACP -> H2O + 14-methyl-trans-hexa-dec-2-enoyl-ACP in the cytosol. 14-methyl-3-hydroxy-hexa-decanoyl-ACP hydro-lyase (EC 4.2.1.0), no gene assigned.
- NADPH + H+ + 14-methyl-trans-hexa-dec-2-enoyl-ACP -> NADP + 14-methyl-hexa-decanoyl-ACP in the cytosol. 14-methyl-trans-hexa-dec-2-enoyl-ACP:NADP+ oxidoreductase (A-specific) (EC 1.3.1.0), encoded by TMO_RS23630 and TMO_RS21865 and TMO_RS12540.
- NADH + H+ + 14-methyl-trans-hexa-dec-2-enoyl-ACP -> NAD + 14-methyl-hexa-decanoyl-ACP in the cytosol. 14-methyl-trans-hexa-dec-2-enoyl-ACP:NAD+ oxidoreductase (A-specific) (EC 1.3.1.0), encoded by TMO_RS11365 and TMO_RS04940.
- NADPH + H+ + 12-methyl-trans-tetra-dec-2-enoyl-ACP -> NADP + 12-methyl-tetra-decanoyl-ACP in the cytosol. 12-methyl-trans-tetra-dec-2-enoyl-ACP:NADP+ oxidoreductase (A-specific) (EC 1.3.1.0), encoded by TMO_RS23630 and TMO_RS21865 and TMO_RS12540.
- NADH + H+ + 10-methyl-trans-dodec-2-enoyl-ACP -> NAD + 10-methyl-dodecanoyl-ACP in the cytosol. 10-methyl-trans-dodec-2-enoyl-ACP:NAD+ oxidoreductase (A-specific) (EC 1.3.1.0), encoded by TMO_RS11365 and TMO_RS04940.
- NADPH + H+ + 8-methyl-trans-dec-2-enoyl-ACP -> NADP + 8-methyl-decanoyl-ACP in the cytosol. 8-methyl-trans-dec-2-enoyl-ACP:NADP+ oxidoreductase (A-specific) (EC 1.3.1.0), encoded by TMO_RS23630 and TMO_RS21865 and TMO_RS12540.
- NADPH + H+ + 6-methyl-trans-oct-2-enoyl-ACP -> NADP + 6-methyl-octanoyl-ACP in the cytosol. 6-methyl-trans-oct-2-enoyl-ACP:NADP+ oxidoreductase (A-specific) (EC 1.3.1.0), encoded by TMO_RS23630 and TMO_RS21865 and TMO_RS12540.
- NADH + H+ + 4-methyl-trans-hex-2-enoyl-ACP -> NAD + 4-methyl-hexanoyl-ACP in the cytosol. 4-methyl-trans-hex-2-enoyl-ACP:NAD+ oxidoreductase (A-specific) (EC 1.3.1.0), encoded by TMO_RS11365 and TMO_RS04940.
- NAD + (S,S)-2,3-Butanediol <-> NADH + H+ + (S)-Acetoin in the cytosol. (S,S)-Butane-2,3-diol:NAD+ oxidoreductase, encoded by TMO_RS28070.
- H2O + Cyanate -> Carbamate in the cytosol. carbamate hydro-lyase (EC 4.2.1.104), encoded by TMO_RS01665.
- -> DNA replication in the cytosol. DNA replication, encoded by TMO_RS08065 and TMO_RS24725 and TMO_RS12850 and TMO_RS00005 and TMO_RS13540 and TMO_RS07870 and TMO_RS07890 and TMO_RS01620 and TMO_RS15065 and TMO_RS10060 and TMO_RS09235 and TMO_RS07605 and TMO_RS24335 and TMO_RS28270 and TMO_RS00020 and TMO_RS00010 and TMO_RS24940 and TMO_RS08440 and TMO_RS08960 and TMO_RS17225 and TMO_RS09695 and TMO_RS13900 and TMO_RS28265.
- H2O + gly-asp-L <-> Glycine + L-Aspartate in the cytosol. aminopeptidase (EC 3.4.13.18), encoded by (TMO_RS10915 and TMO_RS14660) or TMO_RS09285 or TMO_RS06095 or TMO_RS16035.
- H2O + Gly-Phe <-> Glycine + L-Phenylalanine in the cytosol. Gly-Phe aminopeptidase (EC 3.4.11.2), encoded by (TMO_RS10915 and TMO_RS14660) or TMO_RS09285 or TMO_RS06095 or TMO_RS16035.
- H2O + L-alanylglycine <-> Glycine + L-Alanine in the cytosol. aminopeptidase (EC 3.4.13.18), encoded by (TMO_RS10915 and TMO_RS14660) or TMO_RS09285 or TMO_RS06095 or TMO_RS16035.
- H2O + Gly-Tyr <-> Glycine + L-Tyrosine in the cytosol. Gly-Try aminopeptidase (EC 3.4.11.2), encoded by (TMO_RS10915 and TMO_RS14660) or TMO_RS09285 or TMO_RS06095 or TMO_RS16035.
- H2O + Gly-Gln <-> Glycine + L-Glutamine in the cytosol. aminopeptidase (EC 3.4.13.18), encoded by (TMO_RS10915 and TMO_RS14660) or TMO_RS09285 or TMO_RS06095 or TMO_RS16035.
- H2O + Gly-Cys <-> Glycine + L-Cysteine in the cytosol. Gly-Cys aminopeptidase (EC 3.4.11.2), encoded by (TMO_RS10915 and TMO_RS14660) or TMO_RS09285 or TMO_RS06095 or TMO_RS16035.
- H2O + gly-glu-L <-> L-Glutamate + Glycine in the cytosol. methionyl aminopeptidase, encoded by (TMO_RS10915 and TMO_RS14660) or TMO_RS09285 or TMO_RS06095 or TMO_RS16035.
- ATP + L-Glutamate + 10-Formyltetrahydrofolate -> ADP + Phosphate + H+ + 10-Formyl-THF-L-glutamate in the cytosol. 10-Formyltetrahydrofolate:L-glutamate ligase (ADP-forming) (EC 6.3.2.12, 6.3.2.17), encoded by TMO_RS16325 and TMO_RS29580.
- H2O + ala-L-glu-L <-> L-Glutamate + L-Alanine in the cytosol. methionyl aminopeptidase, encoded by (TMO_RS10915 and TMO_RS14660) or TMO_RS09285 or TMO_RS06095 or TMO_RS16035.
- 2-Oxoglutarate + 4-Hydroxy-L-glutamate <-> L-Glutamate + 4-Hydroxy-2-oxoglutarate in the cytosol. 4-Hydroxy-L-glutamate:2-oxoglutarate aminotransferase (EC 2.6.1.23), encoded by TMO_RS19020 and TMO_RS09775 and TMO_RS26005 and TMO_RS24420 and TMO_RS22340 and TMO_RS24785 and TMO_RS16910 and TMO_RS22505 and TMO_RS26130 and TMO_RS25755 and TMO_RS10030 and TMO_RS21685 and TMO_RS16005 and TMO_RS25460 and TMO_RS27895 and TMO_RS26000.
- L-Glutamate + H+ + L-3-Cyanoalanine -> H2O + CO2 + gamma-Glutamyl-3-aminopropiononitrile in the cytosol. gamma-glutamyltranspeptidase family protein (EC 2.3.2.2), encoded by TMO_RS25485 and TMO_RS15175 and TMO_RS22680 and TMO_RS27335.
- H2O + ala-L-Thr-L <-> L-Alanine + L-Threonine in the cytosol. methionyl aminopeptidase, encoded by (TMO_RS10915 and TMO_RS14660) or TMO_RS09285 or TMO_RS06095 or TMO_RS16035.
- H2O + Ala-Gln <-> L-Alanine + L-Glutamine in the cytosol. aminopeptidase (EC 3.4.13.18), encoded by (TMO_RS10915 and TMO_RS14660) or TMO_RS09285 or TMO_RS06095 or TMO_RS16035.
- H2O + ala-L-asp-L <-> L-Alanine + L-Aspartate in the cytosol. aminopeptidase (EC 3.4.13.18), encoded by (TMO_RS10915 and TMO_RS14660) or TMO_RS09285 or TMO_RS06095 or TMO_RS16035.
- H2O + Ala-His <-> L-Alanine + L-Histidine in the cytosol. aminopeptidase (EC 3.4.13.18), encoded by (TMO_RS10915 and TMO_RS14660) or TMO_RS09285 or TMO_RS06095 or TMO_RS16035.
- H2O + H+ + met-L-ala-L <-> L-Alanine + L-Methionine in the cytosol. methionyl aminopeptidase, encoded by (TMO_RS10915 and TMO_RS14660) or TMO_RS09285 or TMO_RS06095 or TMO_RS16035.
- H2O + Gly-Met <-> Glycine + L-Methionine in the cytosol. aminopeptidase (EC 3.4.13.18), encoded by (TMO_RS10915 and TMO_RS14660) or TMO_RS09285 or TMO_RS06095 or TMO_RS16035.
- H2O + Gly-Leu <-> Glycine + L-Leucine in the cytosol. Gly-Leu aminopeptidase (EC 3.4.11.2), encoded by (TMO_RS10915 and TMO_RS14660) or TMO_RS09285 or TMO_RS06095 or TMO_RS16035.
- H2O + gly-asn-L <-> Glycine + L-Asparagine in the cytosol. methionyl aminopeptidase, encoded by (TMO_RS10915 and TMO_RS14660) or TMO_RS09285 or TMO_RS06095 or TMO_RS16035.
- O2 + L-Phenylalanine + Tetrahydrobiopterin -> L-Tyrosine + 4a-Hydroxytetrahydrobiopterin in the cytosol. L-phenylalanine,tetrahydrobiopterin:oxygen oxidoreductase(4-hydroxylating) (EC 1.14.16.1), encoded by TMO_RS03335.
- 4a-Hydroxytetrahydrobiopterin <-> H2O + Dihydrobiopterin in the cytosol. 4a-hydroxytetrahydrobiopterin hydro-lyase (EC 4.2.1.96), encoded by TMO_RS15940.
- S-Adenosyl-L-methionine + Tetrahydropteroyltri-L-glutamate -> S-Adenosyl-homocysteine + H+ + 5-Methyltetrahydropteroyltri-L-glutamate in the cytosol. Methyltransferase (EC 2.1.1.-), encoded by TMO_RS12150.
- NADPH + H+ + 14-methyl-trans-pentadec-2-enoyl-ACP -> NADP + 14-methyl-pentadecanoyl-ACP in the cytosol. 14-methyl-trans-pentadec-2-enoyl-ACP:NADP+ oxidoreductase (A-specific) (EC 1.3.1.0), encoded by TMO_RS23630 and TMO_RS21865 and TMO_RS12540.
- NADPH + H+ + 10-methyl-trans-undec-2-enoyl-ACP -> NADP + 10-methyl-undecanoyl-ACP in the cytosol. 10-methyl-trans-undec-2-enoyl-ACP:NADP+ oxidoreductase (A-specific) (EC 1.3.1.0), encoded by TMO_RS23630 and TMO_RS21865 and TMO_RS12540.
- Malonyl-acyl-carrierprotein- + 10-methyl-undecanoyl-ACP -> CO2 + ACP + 12-methyl-3-oxo-tridecanoyl-ACP in the cytosol. 10-methyl-undecanoyl-ACP:malonyl-[acyl-carrier-protein] C-acyltransferase (decarboxylating) (EC 2.3.1.0), encoded by TMO_RS28970 and TMO_RS09105 and TMO_RS07760 and TMO_RS09370.
- NADPH + H+ + 12-methyl-3-oxo-tridecanoyl-ACP <-> NADP + 12-methyl-3-hydroxy-tridecanoyl-ACP in the cytosol. 12-methyl-3-oxo-tridecanoyl-ACP:NADP+ oxidoreductase (EC 1.1.1.0), encoded by TMO_RS03055 and TMO_RS03265 and TMO_RS20365 and TMO_RS10880 and TMO_RS21630 and TMO_RS03260 and TMO_RS02215 and TMO_RS25630 and TMO_RS22225 and TMO_RS09380 and TMO_RS25245 and TMO_RS06935 and TMO_RS21680 and TMO_RS18715 and TMO_RS01125 and TMO_RS16615 and TMO_RS04130 and TMO_RS28360 and TMO_RS20355 and TMO_RS19245 and TMO_RS20350 and TMO_RS28355 and TMO_RS14310 and TMO_RS27075 and TMO_RS27070 and TMO_RS04915 and TMO_RS19075 and TMO_RS14315.
- NAD + TTP <-> NADP + H+ + dTDP in the cytosol. NAD kinase (dTTP) (EC 2.7.1.23), encoded by TMO_RS06130.
- H2O + gly-pro-L -> Glycine + L-Proline in the cytosol. methionyl aminopeptidase, encoded by (TMO_RS10915 and TMO_RS14660) or TMO_RS09285 or TMO_RS06095 or TMO_RS16035.
- O2 + 2 2-Methylbutyryl-CoA -> 2 H2O + 2 Tiglyl-CoA in the cytosol. (S)-2-methylbutanoyl-CoA:oxygen 2,3-oxidoreductase (EC 1.3.99.2), encoded by TMO_RS20425 and TMO_RS22250 and TMO_RS20375 and TMO_RS20405 and TMO_RS18720 and TMO_RS03535 and TMO_RS27835 and TMO_RS20090 and TMO_RS23585 and TMO_RS04920 and TMO_RS01160 and TMO_RS12980.
- ATP + CoA + fa4 -> PPi + AMP + fa4coa in the cytosol. FACOAL150(anteiso) (EC 6.2.1.3), encoded by TMO_RS04890 and TMO_RS20145 and TMO_RS07215 and TMO_RS23545 and TMO_RS21350 and TMO_RS25625 and TMO_RS25235 and TMO_RS02625 and TMO_RS27440 and TMO_RS28965 and TMO_RS22935 and TMO_RS06475 and TMO_RS06075 and TMO_RS04075 and TMO_RS20660 and TMO_RS28505 and TMO_RS27735 and TMO_RS03540 and TMO_RS28620 and TMO_RS03050 and TMO_RS21195 and TMO_RS19065 and TMO_RS20385 and TMO_RS20325 and TMO_RS03250 and TMO_RS26190 and TMO_RS02430 and TMO_RS20370 and TMO_RS12170 and TMO_RS06945 and TMO_RS20530 and TMO_RS19060 and TMO_RS01165 and TMO_RS17640 and TMO_RS03495 and TMO_RS21725 and TMO_RS15440 and TMO_RS21960 and TMO_RS02810 and TMO_RS22590 and TMO_RS21990 and TMO_RS27635 and TMO_RS10240 and TMO_RS04735 and TMO_RS07050 and TMO_RS27830 and TMO_RS04275 and TMO_RS18745 and TMO_RS23365.
- NADPH + H+ + 8-methyl-trans-non-2-enoyl-ACP -> NADP + 8-methyl-nonanoyl-ACP in the cytosol. 8-methyl-trans-non-2-enoyl-ACP:NADP+ oxidoreductase (A-specific) (EC 1.3.1.0), encoded by TMO_RS23630 and TMO_RS21865 and TMO_RS12540.
- Malonyl-acyl-carrierprotein- + 8-methyl-nonanoyl-ACP -> CO2 + ACP + 10-methyl-3-oxo-undecanoyl-ACP in the cytosol. 8-methyl-nonanoyl-ACP:malonyl-[acyl-carrier-protein] C-acyltransferase (decarboxylating) (EC 2.3.1.0), encoded by TMO_RS28970 and TMO_RS09105 and TMO_RS07760 and TMO_RS09370.
- NADPH + H+ + 10-methyl-3-oxo-undecanoyl-ACP <-> NADP + 10-methyl-3-hydroxy-undecanoyl-ACP in the cytosol. 10-methyl-3-oxo-undecanoyl-ACP:NADP+ oxidoreductase (EC 1.1.1.0), encoded by TMO_RS03055 and TMO_RS03265 and TMO_RS20365 and TMO_RS10880 and TMO_RS21630 and TMO_RS03260 and TMO_RS02215 and TMO_RS25630 and TMO_RS22225 and TMO_RS09380 and TMO_RS25245 and TMO_RS06935 and TMO_RS21680 and TMO_RS18715 and TMO_RS01125 and TMO_RS16615 and TMO_RS04130 and TMO_RS28360 and TMO_RS20355 and TMO_RS19245 and TMO_RS28355 and TMO_RS20350 and TMO_RS14310 and TMO_RS27075 and TMO_RS27070 and TMO_RS04915 and TMO_RS19075 and TMO_RS14315.
- NADPH + H+ + 6-methyl-trans-hept-2-enoyl-ACP -> NADP + 6-methyl-heptanoyl-ACP in the cytosol. 6-methyl-trans-hept-2-enoyl-ACP:NADP+ oxidoreductase (A-specific) (EC 1.3.1.0), encoded by TMO_RS23630 and TMO_RS21865 and TMO_RS12540.
- Malonyl-acyl-carrierprotein- + 6-methyl-heptanoyl-ACP -> CO2 + ACP + 8-methyl-3-oxo-nonanoyl-ACP in the cytosol. 6-methyl-heptanoyl-ACP:malonyl-[acyl-carrier-protein] C-acyltransferase (decarboxylating) (EC 2.3.1.0), encoded by TMO_RS28970 and TMO_RS09105 and TMO_RS07760 and TMO_RS09370.
- NADPH + H+ + 8-methyl-3-oxo-nonanoyl-ACP <-> NADP + 8-methyl-3-hydroxy-nonanoyl-ACP in the cytosol. 8-methyl-3-oxo-nonanoyl-ACP:NADP+ oxidoreductase (EC 1.1.1.0), encoded by TMO_RS03055 and TMO_RS03265 and TMO_RS20365 and TMO_RS10880 and TMO_RS21630 and TMO_RS03260 and TMO_RS02215 and TMO_RS25630 and TMO_RS22225 and TMO_RS09380 and TMO_RS25245 and TMO_RS06935 and TMO_RS21680 and TMO_RS18715 and TMO_RS01125 and TMO_RS16615 and TMO_RS04130 and TMO_RS28360 and TMO_RS20355 and TMO_RS19245 and TMO_RS28355 and TMO_RS20350 and TMO_RS14310 and TMO_RS27075 and TMO_RS27070 and TMO_RS04915 and TMO_RS19075 and TMO_RS14315.
- ATP + H2CO3 + AIR -> ADP + Phosphate + H+ + 5'-Phosphoribosyl-4-carboxy-5-aminoimidazole in the cytosol. NCAIR synthetase and NCAIR mutase, encoded by TMO_RS04235 and TMO_RS04230.
- NADH + H+ + 14-methyl-trans-pentadec-2-enoyl-ACP -> NAD + 14-methyl-pentadecanoyl-ACP in the cytosol. 14-methyl-trans-pentadec-2-enoyl-ACP:NAD+ oxidoreductase (A-specific) (EC 1.3.1.0), encoded by TMO_RS11365 and TMO_RS04940.
- Acetyl-CoA + Carboxybiotin-carboxyl-carrier protein -> Malonyl-CoA + Holo-[carboxylase] in the cytosol. Acetyl-CoA:carbon-dioxide ligase (ADP-forming) (EC 6.4.1.2), encoded by TMO_RS01790 and TMO_RS16320.
- NADH + H+ + 10-methyl-trans-undec-2-enoyl-ACP -> NAD + 10-methyl-undecanoyl-ACP in the cytosol. 10-methyl-trans-undec-2-enoyl-ACP:NAD+ oxidoreductase (A-specific) (EC 1.3.1.0), encoded by TMO_RS11365 and TMO_RS04940.
- NADH + H+ + 6-methyl-trans-hept-2-enoyl-ACP -> NAD + 6-methyl-heptanoyl-ACP in the cytosol. 6-methyl-trans-hept-2-enoyl-ACP:NAD+ oxidoreductase (A-specific) (EC 1.3.1.0), encoded by TMO_RS11365 and TMO_RS04940.
- H+ + dATP + GMP <-> GDP + dADP in the cytosol. guanylate kinase (GMP:dATP), encoded by TMO_RS09325 and TMO_RS10540.
- -> RNA transcription in the cytosol. RNA transcription, encoded by TMO_RS24595 and TMO_RS24330 and TMO_RS13285 and TMO_RS08025 and TMO_RS13290 and TMO_RS17830 and TMO_RS13135 and TMO_RS16390.
- O2 + 4 H+ + 4 Cytochrome c2+ <-> 2 H2O + 4 Cytochrome c3+ in the cytosol. Ferrocytochrome-c:oxygen oxidoreductase (EC 1.7.2.1, 1.9.3.1), encoded by (TMO_RS07435 and TMO_RS19540 and TMO_RS14185) or (TMO_RS28400 and TMO_RS11485) or (TMO_RS19535 and TMO_RS14180 and TMO_RS07440) or TMO_RS28405 or (TMO_RS11475 and TMO_RS28410) or (TMO_RS14160 and TMO_RS07445 and TMO_RS19535).
- H2O + NAD + Aminoacetaldehyde -> NADH + Glycine + 2 H+ in the cytosol. aldehyde dehydrogenase (aminoacetaldehyde, NAD), encoded by TMO_RS18815 and TMO_RS22830 and TMO_RS05170 and TMO_RS03080 and TMO_RS26225 and TMO_RS05385.
- H2O + Ala-Leu -> L-Alanine + L-Leucine in the cytosol. aminopeptidase (EC 3.4.13.18), encoded by (TMO_RS10915 and TMO_RS14660) or TMO_RS09285 or TMO_RS06095 or TMO_RS16035.
- ATP + CoA + fa12 -> PPi + AMP + fa12coa in the cytosol. FACOAL170(anteiso) (EC 6.2.1.3), encoded by TMO_RS04890 and TMO_RS20145 and TMO_RS23545 and TMO_RS07215 and TMO_RS21350 and TMO_RS25625 and TMO_RS25235 and TMO_RS02625 and TMO_RS27440 and TMO_RS28965 and TMO_RS06475 and TMO_RS22935 and TMO_RS06075 and TMO_RS04075 and TMO_RS20660 and TMO_RS28505 and TMO_RS27735 and TMO_RS03540 and TMO_RS28620 and TMO_RS03050 and TMO_RS21195 and TMO_RS19065 and TMO_RS20385 and TMO_RS23365 and TMO_RS20325 and TMO_RS03250 and TMO_RS26190 and TMO_RS02430 and TMO_RS20370 and TMO_RS12170 and TMO_RS06945 and TMO_RS20530 and TMO_RS19060 and TMO_RS01165 and TMO_RS17640 and TMO_RS21960 and TMO_RS21725 and TMO_RS15440 and TMO_RS02810 and TMO_RS22590 and TMO_RS21990 and TMO_RS10240 and TMO_RS27635 and TMO_RS04735 and TMO_RS07050 and TMO_RS27830 and TMO_RS04275 and TMO_RS18745 and TMO_RS03495.
- O2 + 2-Octaprenyl-6-methoxyphenol -> H2O + 2-Octaprenyl-6-methoxy-1,4-benzoquinone in the cytosol. 2-octaprenyl-6-methoxyphenol hydroxylase, encoded by TMO_RS15805.
- -> Protein biosynthesis in the cytosol. Protein biosynthesis, encoded by TMO_RS13195 and TMO_RS13130 and TMO_RS13300 and TMO_RS12880 and TMO_RS07585 and TMO_RS04415 and TMO_RS13225 and TMO_RS13210 and TMO_RS17235 and TMO_RS05690 and TMO_RS13310 and TMO_RS02700 and TMO_RS01635 and TMO_RS13205 and TMO_RS08955 and TMO_RS07740 and TMO_RS13690 and TMO_RS13280 and TMO_RS01025 and TMO_RS14950 and TMO_RS09115 and TMO_RS14570 and TMO_RS08445 and TMO_RS27195 and TMO_RS13235 and TMO_RS13230 and TMO_RS13140 and TMO_RS13145 and TMO_RS11555 and TMO_RS26175 and TMO_RS09395 and TMO_RS16395 and TMO_RS22685 and TMO_RS13250 and TMO_RS01925 and TMO_RS16380 and TMO_RS09220 and TMO_RS21050 and TMO_RS28550 and TMO_RS08870 and TMO_RS08990 and TMO_RS09405 and TMO_RS09585 and TMO_RS11510 and TMO_RS13305 and TMO_RS13275 and TMO_RS13215 and TMO_RS13260 and TMO_RS06865 and TMO_RS28555 and TMO_RS17680 and TMO_RS14945 and TMO_RS13170 and TMO_RS09390 and TMO_RS04215 and TMO_RS01010 and TMO_RS04580 and TMO_RS17855 and TMO_RS13240 and TMO_RS01015 and TMO_RS13160 and TMO_RS13190 and TMO_RS13175 and TMO_RS13185 and TMO_RS01020 and TMO_RS27770 and TMO_RS13180 and TMO_RS13245 and TMO_RS17950 and TMO_RS08995 and TMO_RS13165 and TMO_RS13605 and TMO_RS03950 and TMO_RS28560 and TMO_RS27775 and TMO_RS13220 and TMO_RS13200 and TMO_RS13255 and TMO_RS14305 and TMO_RS02905.
- NADPH + H+ + trans-Octodec-2-enoyl-ACP -> NADP + Octodecanoyl-ACP in the cytosol. Octodecanoyl-ACP:NADP+ oxidoreductase (A-specific) (EC 1.3.1.0), encoded by TMO_RS23630 and TMO_RS21865 and TMO_RS12540.
- NADPH + H+ + 4-methyl-trans-pent-2-enoyl-ACP -> NADP + 4-methyl-pentanoyl-ACP in the cytosol. 4-methyl-trans-pent-2-enoyl-ACP:NADP+ oxidoreductase (A-specific) (EC 1.3.1.0), encoded by TMO_RS23630 and TMO_RS21865 and TMO_RS12540.
- Malonyl-acyl-carrierprotein- + 4-methyl-pentanoyl-ACP -> CO2 + ACP + 6-methyl-3-oxo-heptanoyl-ACP in the cytosol. 4-methyl-pentanoyl-ACP:malonyl-[acyl-carrier-protein] C-acyltransferase (decarboxylating) (EC 2.3.1.0), encoded by TMO_RS28970 and TMO_RS09105 and TMO_RS07760 and TMO_RS09370.
- NADPH + H+ + 6-methyl-3-oxo-heptanoyl-ACP <-> NADP + 6-methyl-3-hydroxy-heptanoyl-ACP in the cytosol. 6-methyl-3-oxo-heptanoyl-ACP:NADP+ oxidoreductase (EC 1.1.1.0), encoded by TMO_RS03055 and TMO_RS03265 and TMO_RS20365 and TMO_RS10880 and TMO_RS21630 and TMO_RS03260 and TMO_RS02215 and TMO_RS25630 and TMO_RS22225 and TMO_RS09380 and TMO_RS25245 and TMO_RS06935 and TMO_RS21680 and TMO_RS18715 and TMO_RS01125 and TMO_RS16615 and TMO_RS04130 and TMO_RS28360 and TMO_RS20355 and TMO_RS19245 and TMO_RS28355 and TMO_RS20350 and TMO_RS14310 and TMO_RS27075 and TMO_RS27070 and TMO_RS04915 and TMO_RS19075 and TMO_RS14315.
- NADPH + H+ + 12-methyl-trans-tridec-2-enoyl-ACP -> NADP + 12-methyl-tridecanoyl-ACP in the cytosol. 12-methyl-trans-tridec-2-enoyl-ACP:NADP+ oxidoreductase (A-specific) (EC 1.3.1.0), encoded by TMO_RS23630 and TMO_RS21865 and TMO_RS12540.
- Malonyl-acyl-carrierprotein- + 12-methyl-tridecanoyl-ACP -> CO2 + ACP + 14-methyl-3-oxo-pentadecanoyl-ACP in the cytosol. 12-methyl-tridecanoyl-ACP:malonyl-[acyl-carrier-protein] C-acyltransferase (decarboxylating) (EC 2.3.1.0), encoded by TMO_RS28970 and TMO_RS09105 and TMO_RS07760 and TMO_RS09370.
- NADPH + H+ + 14-methyl-3-oxo-pentadecanoyl-ACP <-> NADP + 14-methyl-3-hydroxy-pentadecanoyl-ACP in the cytosol. 14-methyl-3-oxo-pentadecanoyl-ACP:NADP+ oxidoreductase (EC 1.1.1.0), encoded by TMO_RS03055 and TMO_RS03265 and TMO_RS20365 and TMO_RS10880 and TMO_RS21630 and TMO_RS03260 and TMO_RS02215 and TMO_RS25630 and TMO_RS22225 and TMO_RS09380 and TMO_RS25245 and TMO_RS06935 and TMO_RS21680 and TMO_RS18715 and TMO_RS01125 and TMO_RS16615 and TMO_RS04130 and TMO_RS28360 and TMO_RS20355 and TMO_RS19245 and TMO_RS28355 and TMO_RS20350 and TMO_RS14310 and TMO_RS27075 and TMO_RS27070 and TMO_RS04915 and TMO_RS19075 and TMO_RS14315.
- H2O + Adenosine 3-5-bisphosphate -> Phosphate + AMP in the cytosol. Adenosine 3',5'-bisphosphate 3'-phosphohydrolase (EC 3.1.3.7), encoded by TMO_RS11755.
- ATP + D-Fructose <-> ADP + H+ + D-fructose-6-phosphate in the cytosol. ATP:D-fructose 6-phosphotransferase (EC 2.7.1.1, 2.7.1.4), encoded by TMO_RS17390.
- D-glucose-6-phosphate <-> D-fructose-6-phosphate in the cytosol. D-glucose-6-phosphate aldose-ketose-isomerase (EC 5.3.1.9), encoded by TMO_RS14545.
- Citrate <-> Acetate + Oxaloacetate in the cytosol. citrate oxaloacetate-lyase (forming acetate from the pro-S carboxymethyl group of citrate) (EC 4.1.3.6), encoded by TMO_RS22080.
- ALCTT <-> 2-Oxo-3-hydroxyisovalerate in the cytosol. 2-Acetolactate methylmutase (EC 5.4.99.3), encoded by TMO_RS28845.
- hexadecanoyl-acp + Malonyl-acyl-carrierprotein- -> CO2 + ACP + 3-Oxooctodecanoyl-ACP in the cytosol. 3-Oxooctodecanoyl-ACP:malonyl-[acyl-carrier-protein] C-acyltransferase (decarboxylating) (EC 2.3.1.0), encoded by TMO_RS28970 and TMO_RS09105 and TMO_RS07760 and TMO_RS09370.
- NADPH + H+ + 3-Oxooctodecanoyl-ACP <-> NADP + 3-Hydroxyoctodecanoyl-ACP in the cytosol. 3-Hydroxyoctodecanoyl-ACP:NADP+ oxidoreductase (EC 1.1.1.0), encoded by TMO_RS03055 and TMO_RS03265 and TMO_RS20365 and TMO_RS10880 and TMO_RS21630 and TMO_RS03260 and TMO_RS02215 and TMO_RS25630 and TMO_RS22225 and TMO_RS09380 and TMO_RS06935 and TMO_RS25245 and TMO_RS21680 and TMO_RS01125 and TMO_RS18715 and TMO_RS16615 and TMO_RS04130 and TMO_RS28360 and TMO_RS20355 and TMO_RS19245 and TMO_RS28355 and TMO_RS20350 and TMO_RS14310 and TMO_RS27075 and TMO_RS27070 and TMO_RS04915 and TMO_RS19075 and TMO_RS14315.
- H2O + 5-Hydroxyisourate -> CO2 + H+ + (R)-Allantoin in the cytosol. rxn04132, no gene assigned.
- ATP + CoA + fa1 -> PPi + AMP + fa1coa in the cytosol. FACOAL140(ISO) (EC 6.2.1.3), encoded by TMO_RS04890 and TMO_RS07215 and TMO_RS23545 and TMO_RS20145 and TMO_RS21350 and TMO_RS25625 and TMO_RS25235 and TMO_RS02625 and TMO_RS27440 and TMO_RS28965 and TMO_RS22935 and TMO_RS06475 and TMO_RS04075 and TMO_RS06075 and TMO_RS20660 and TMO_RS28505 and TMO_RS27735 and TMO_RS03540 and TMO_RS28620 and TMO_RS03050 and TMO_RS19065 and TMO_RS21195 and TMO_RS20385 and TMO_RS20325 and TMO_RS26190 and TMO_RS03250 and TMO_RS02430 and TMO_RS20370 and TMO_RS12170 and TMO_RS06945 and TMO_RS20530 and TMO_RS19060 and TMO_RS01165 and TMO_RS03495 and TMO_RS17640 and TMO_RS21960 and TMO_RS15440 and TMO_RS22590 and TMO_RS02810 and TMO_RS21725 and TMO_RS21990 and TMO_RS27635 and TMO_RS10240 and TMO_RS04735 and TMO_RS07050 and TMO_RS27830 and TMO_RS04275 and TMO_RS18745 and TMO_RS23365.
- NADH + H+ + 4-methyl-trans-pent-2-enoyl-ACP -> NAD + 4-methyl-pentanoyl-ACP in the cytosol. 4-methyl-trans-pent-2-enoyl-ACP:NAD+ oxidoreductase (A-specific) (EC 1.3.1.0), encoded by TMO_RS11365 and TMO_RS04940.
- NADH + H+ + 12-methyl-trans-tridec-2-enoyl-ACP -> NAD + 12-methyl-tridecanoyl-ACP in the cytosol. 12-methyl-trans-tridec-2-enoyl-ACP:NAD+ oxidoreductase (A-specific) (EC 1.3.1.0), encoded by TMO_RS11365 and TMO_RS04940.
- H2O + Glycerone-phosphate -> Phosphate + Glycerone in the cytosol. Glycerone phosphate phosphohydrolase (alkaline optimum) (EC 3.1.3.1, 3.1.3.2), encoded by TMO_RS06625 and TMO_RS03190 and TMO_RS06780 and TMO_RS29105 and TMO_RS06610 and TMO_RS28275 and TMO_RS11880 and TMO_RS06620 and TMO_RS06615 and TMO_RS03275 and TMO_RS23195 and TMO_RS03185 and TMO_RS05350.
- H+ + Glycerol-3-phosphate + Palmitoyl-CoA -> CoA + 1-hexadecanoyl-sn-glycerol 3-phosphate in the cytosol. glycerol-3-phosphate: acyl-coa acyltransferase (16:0) (EC 2.3.1.15), encoded by TMO_RS12830 and TMO_RS09110.
- Palmitoyl-CoA + 1-hexadecanoyl-sn-glycerol 3-phosphate -> CoA + 1,2-dihexadecanoyl-sn-glycerol 3-phosphate in the cytosol. palmitoyl-1-acylglycerol-3-phosphate O-acyltransferase (EC 2.3.1.51), encoded by TMO_RS00700.
- ATP + CoA + fa11 -> PPi + AMP + fa11coa in the cytosol. FACOAL170(ISO) (EC 6.2.1.3), encoded by TMO_RS04890 and TMO_RS20145 and TMO_RS07215 and TMO_RS23545 and TMO_RS21350 and TMO_RS25625 and TMO_RS25235 and TMO_RS02625 and TMO_RS27440 and TMO_RS28965 and TMO_RS22935 and TMO_RS06475 and TMO_RS06075 and TMO_RS04075 and TMO_RS20660 and TMO_RS28505 and TMO_RS27735 and TMO_RS03540 and TMO_RS28620 and TMO_RS03050 and TMO_RS19065 and TMO_RS21195 and TMO_RS20385 and TMO_RS23365 and TMO_RS20325 and TMO_RS03250 and TMO_RS26190 and TMO_RS02430 and TMO_RS20370 and TMO_RS12170 and TMO_RS06945 and TMO_RS20530 and TMO_RS19060 and TMO_RS01165 and TMO_RS17640 and TMO_RS21960 and TMO_RS15440 and TMO_RS21725 and TMO_RS02810 and TMO_RS22590 and TMO_RS21990 and TMO_RS27635 and TMO_RS10240 and TMO_RS04735 and TMO_RS07050 and TMO_RS27830 and TMO_RS04275 and TMO_RS18745 and TMO_RS03495.
- ATP + CoA + fa3 -> PPi + AMP + fa3coa in the cytosol. FACOAL150(ISO) (EC 6.2.1.3), encoded by TMO_RS04890 and TMO_RS20145 and TMO_RS07215 and TMO_RS23545 and TMO_RS21350 and TMO_RS25625 and TMO_RS25235 and TMO_RS02625 and TMO_RS27440 and TMO_RS28965 and TMO_RS22935 and TMO_RS06475 and TMO_RS06075 and TMO_RS04075 and TMO_RS20660 and TMO_RS28505 and TMO_RS27735 and TMO_RS03540 and TMO_RS28620 and TMO_RS03050 and TMO_RS19065 and TMO_RS21195 and TMO_RS20385 and TMO_RS23365 and TMO_RS20325 and TMO_RS03250 and TMO_RS26190 and TMO_RS02430 and TMO_RS20370 and TMO_RS12170 and TMO_RS06945 and TMO_RS20530 and TMO_RS19060 and TMO_RS01165 and TMO_RS17640 and TMO_RS21960 and TMO_RS15440 and TMO_RS21725 and TMO_RS02810 and TMO_RS22590 and TMO_RS21990 and TMO_RS27635 and TMO_RS10240 and TMO_RS04735 and TMO_RS07050 and TMO_RS27830 and TMO_RS04275 and TMO_RS18745 and TMO_RS03495.
- NAD + Dihydrolipoamide <-> NADH + H+ + Lipoamide in the cytosol. Dihydrolipoamide:NAD+ oxidoreductase (EC 1.8.1.4), encoded by TMO_RS21750 or TMO_RS15140 or TMO_RS08615.
- NADH + H+ + 8-methyl-trans-non-2-enoyl-ACP -> NAD + 8-methyl-nonanoyl-ACP in the cytosol. 8-methyl-trans-non-2-enoyl-ACP:NAD+ oxidoreductase (A-specific) (EC 1.3.1.0), encoded by TMO_RS11365 and TMO_RS04940.
- H2O + 5-Hydroxyisourate -> CO2 + H+ + Allantoin in the cytosol. rxn04133, no gene assigned.
- H2O + Acetamide -> NH3 + Acetate in the cytosol. Acetamide amidohydrolase (EC 3.5.1.4), encoded by TMO_RS02530.
- H2O2 + trdrd -> 2 H2O + trdox in the cytosol. hydrogen peroxide reductase (thioredoxin) (EC 1.11.1.-), encoded by TMO_RS16345.
- NADP + Protein dithiol <-> NADPH + H+ + Protein disulfide in the cytosol. protein-dithiol:NADP+ oxidoreductase (EC 1.8.1.8), encoded by TMO_RS14105.
- H2O + Cystathionine -> NH3 + Pyruvate + Homocysteine in the cytosol. Cystathionine L-homocysteine-lyase (deaminating) (EC 4.4.1.8), encoded by TMO_RS11440 and TMO_RS14525 and TMO_RS12670.
- TPP + ALCTT <-> Pyruvate + 2-Hydroxyethyl-ThPP in the cytosol. 2-Acetolactate pyruvate-lyase (carboxylating) (EC 2.2.1.6), encoded by TMO_RS25355 and TMO_RS28835 and TMO_RS28840.
- 2-Oxobutyrate + 2-Hydroxyethyl-ThPP <-> TPP + 2-Aceto-2-hydroxybutanoate in the cytosol. (S)-2-Aceto-2-hydroxybutanoate pyruvate-lyase (carboxylating) (EC 2.2.1.6), encoded by TMO_RS25355 and TMO_RS28835 and TMO_RS28840.
- NADH + H+ + trans-Octodec-2-enoyl-ACP -> NAD + Octodecanoyl-ACP in the cytosol. trans-Octodec-2-enoyl-ACP:NAD+ oxidoreductase (A-specific) (EC 1.3.1.0), encoded by TMO_RS11365 and TMO_RS04940.
- O2 + 2 Isobutyryl-CoA -> 2 H2O + 2 Methacrylyl-CoA in the cytosol. 2-Methylpropanoyl-CoA:oxygen 2,3-oxidoreductase (EC 1.3.99.2), encoded by TMO_RS22250 and TMO_RS20405 and TMO_RS20375 and TMO_RS18720 and TMO_RS03535 and TMO_RS27835 and TMO_RS20090 and TMO_RS23585 and TMO_RS01160 and TMO_RS04920 and TMO_RS20425 and TMO_RS12980.
- 2-Oxoglutarate + H+ + Isochorismate -> CO2 + Pyruvate + SHCHC in the cytosol. menaquinone biosynthesis protein-related (EC 2.5.1.64, 4.1.1.71, 4.1.3.-), no gene assigned.
- Isopentenyldiphosphate + all-trans-Heptaprenyl diphosphate -> PPi + H+ + Farnesylfarnesylgeraniol in the cytosol. rxn12008 (EC 2.5.1.-), no gene assigned.
- 2 Phosphatidylglycerol dioctadecanoyl -> Glycerol + Stearoylcardiolipin (B. subtilis) in the cytosol. stearoyl-cardiolipin synthase, no gene assigned.